One subsystem of BiGGr 562_63869, a genome-scale metabolic model of Escherichia coli (genome 562.63869): 10 reactions and 29 genes.
The model file names no subsystems; reactions are grouped by the subsystem or pathway that their identifiers have in BiGG, VMH, KEGG or MetaCyc, so a group may be only a fragment of its pathway.

- acetate + ATP(4-) <=> acetyl phosphate(2-) + ADP(3-) in the cytosol. acetate kinase (EC 2.7.2.1, 2.7.2.15), encoded by HJCGBEEI_02468 or HJCGBEEI_01976 or HJCGBEEI_03379.
- acetyl-CoA(4-) + phosphate <=> acetyl phosphate(2-) + coenzyme A(4-) in the cytosol. phosphotransacetylase (EC 2.3.1.8), encoded by HJCGBEEI_02469.
- acetaldehyde + coenzyme A(4-) + NAD(1-) <=> acetyl-CoA(4-) + hydron + NADH(2-) in the cytosol. acetaldehyde dehydrogenase (acetylating) (EC 1.2.1.10), encoded by HJCGBEEI_00396 or HJCGBEEI_01383.
- 2 Flavodoxin semi oxidized + coenzyme A(4-) + pyruvate <=> 2 Flavodoxin reduced + acetyl-CoA(4-) + CO2 + hydron in the cytosol. Pyruvate synthase, encoded by (HJCGBEEI_01512 and HJCGBEEI_00734) or (HJCGBEEI_01512 and HJCGBEEI_03117).
- ethanol + NAD(1-) <=> acetaldehyde + hydron + NADH(2-) in the cytosol. alcohol dehydrogenase (ethanol) (EC 1.1.1.1, 1.1.1.71), encoded by HJCGBEEI_01383 or HJCGBEEI_01613.
- hydron + oxaloacetate(2-) => CO2 + pyruvate in the cytosol. oxaloacetate decarboxylase (EC 1.1.1.38, 1.1.1.40, 4.1.1.3), encoded by HJCGBEEI_01977.
- coenzyme A(4-) + pyruvate => acetyl-CoA(4-) + formate in the cytosol. pyruvate formate lyase (EC 2.3.1.54), encoded by (HJCGBEEI_01021 and HJCGBEEI_01022) or (HJCGBEEI_04305 and HJCGBEEI_04306) or ((HJCGBEEI_01021 and HJCGBEEI_01022) and HJCGBEEI_02789).
- formate + hydron => CO2 + dihydrogen in the cytosol. Formate-hydrogen lyase, encoded by HJCGBEEI_04444 and (HJCGBEEI_02673 and HJCGBEEI_02671 and HJCGBEEI_02669 and HJCGBEEI_02666 and HJCGBEEI_02667 and HJCGBEEI_02670 and HJCGBEEI_02674 and HJCGBEEI_02672 and HJCGBEEI_02668 and HJCGBEEI_02664). Closed in the default model.
- (R)-lactate + NAD(1-) <=> hydron + NADH(2-) + pyruvate in the cytosol. D-lactate dehydrogenase (EC 1.1.1.28), encoded by HJCGBEEI_01515.
- acetate + ATP(4-) + coenzyme A(4-) => acetyl-CoA(4-) + adenosine 5'-monophosphate(2-) + diphosphate(3-) in the cytosol. acetyl-CoA synthetase (EC 6.2.1.1), encoded by GAP.

Subsystem: Pyruvate Metabolism